Pathway: Terpenoid backbone biosynthesis - Bifidobacterium longum BXY01
KEGG pathway blx00900
Organism: Bifidobacterium longum BXY01 (Prokaryotes > Bacteria > Actinomycetota > Bifidobacterium)
Derived from the reference map by orthology, which does not show that the pathway is active here.
Class: Metabolism > Metabolism of terpenoids and polyketides

[C5 isoprenoid biosynthesis, non-mevalonate pathway (module M00096, partly present)]
(1) D-Glyceraldehyde 3-phosphate + Pyruvate <=> 1-Deoxy-D-xylulose 5-phosphate. Pyruvate + D-Glyceraldehyde 3-phosphate <=> 1-Deoxy-D-xylulose 5-phosphate + CO2 (R05636, EC 2.2.1.7). Catalysed by 1-deoxy-D-xylulose-5-phosphate synthase: GS08_02900.
(2) 1-Deoxy-D-xylulose 5-phosphate => 2-C-Methyl-D-erythritol 4-phosphate. 2-C-Methyl-D-erythritol 4-phosphate + NADP+ <=> 1-Deoxy-D-xylulose 5-phosphate + NADPH + H+ (R05688, EC 1.1.1.267). Catalysed by 1-deoxy-D-xylulose-5-phosphate reductoisomerase: GS08_07115.
(3) 2-C-Methyl-D-erythritol 4-phosphate => 4-(Cytidine 5'-diphospho)-2-C-methyl-D-erythritol. 2-C-Methyl-D-erythritol 4-phosphate + CTP <=> 4-(Cytidine 5'-diphospho)-2-C-methyl-D-erythritol + Diphosphate (R05633, EC 2.7.7.60). Catalysed by 2-C-methyl-D-erythritol 4-phosphate cytidylyltransferase: GS08_01745.
(4) 4-(Cytidine 5'-diphospho)-2-C-methyl-D-erythritol => 2-Phospho-4-(cytidine 5'-diphospho)-2-C-methyl-D-erythritol. 4-(Cytidine 5'-diphospho)-2-C-methyl-D-erythritol + ATP <=> 2-Phospho-4-(cytidine 5'-diphospho)-2-C-methyl-D-erythritol + ADP (R05634, EC 2.7.1.148). Catalysed by 4-diphosphocytidyl-2-C-methyl-D-erythritol kinase: GS08_10520.
(5) 2-Phospho-4-(cytidine 5'-diphospho)-2-C-methyl-D-erythritol => 2-C-Methyl-D-erythritol 2,4-cyclodiphosphate. 2-Phospho-4-(cytidine 5'-diphospho)-2-C-methyl-D-erythritol <=> 2-C-Methyl-D-erythritol 2,4-cyclodiphosphate + CMP (R05637, EC 4.6.1.12). Catalysed by 2-C-methyl-D-erythritol 2,4-cyclodiphosphate synthase: GS08_03695.
(6) 2-C-Methyl-D-erythritol 2,4-cyclodiphosphate => 1-Hydroxy-2-methyl-2-butenyl 4-diphosphate. 2-C-Methyl-D-erythritol 2,4-cyclodiphosphate + 2 Reduced ferredoxin <=> 1-Hydroxy-2-methyl-2-butenyl 4-diphosphate + H2O + 2 Oxidized ferredoxin (R08689, EC 1.17.7.1). Catalysed by (E)-4-hydroxy-3-methylbut-2-enyl-diphosphate synthase: GS08_07110. Alternatively: 1-Hydroxy-2-methyl-2-butenyl 4-diphosphate + H2O + Oxidized flavodoxin <=> 2-C-Methyl-D-erythritol 2,4-cyclodiphosphate + Reduced flavodoxin (R10859, EC 1.17.7.3). Catalysed by (E)-4-hydroxy-3-methylbut-2-enyl-diphosphate synthase: GS08_07110.
(7) 1-Hydroxy-2-methyl-2-butenyl 4-diphosphate => Isopentenyl diphosphate. 1-Hydroxy-2-methyl-2-butenyl 4-diphosphate + 2 Reduced ferredoxin + 2 H+ <=> Isopentenyl diphosphate + 2 Oxidized ferredoxin + H2O (R05884, EC 1.17.7.4). Catalysed by 4-hydroxy-3-methylbut-2-en-1-yl diphosphate reductase: GS08_06525.
(8) Isopentenyl diphosphate <=> Dimethylallyl diphosphate. Reaction R01123. No gene is listed for this step.

[C10-C20 isoprenoid biosynthesis, bacteria (module M00364, partly present)]
(1) Dimethylallyl diphosphate + Isopentenyl diphosphate => Geranyl diphosphate. Dimethylallyl diphosphate + Isopentenyl diphosphate <=> Diphosphate + Geranyl diphosphate (R01658, EC 2.5.1.1). Catalysed by geranylgeranyl diphosphate synthase, type I: GS08_06110.
(2) Geranyl diphosphate + Isopentenyl diphosphate => trans,trans-Farnesyl diphosphate. Geranyl diphosphate + Isopentenyl diphosphate <=> Diphosphate + trans,trans-Farnesyl diphosphate (R02003, EC 2.5.1.10). Catalysed by geranylgeranyl diphosphate synthase, type I: GS08_06110.
(3) trans,trans-Farnesyl diphosphate + Isopentenyl diphosphate => Geranylgeranyl diphosphate. trans,trans-Farnesyl diphosphate + Isopentenyl diphosphate <=> Diphosphate + Geranylgeranyl diphosphate (R02061, EC 2.5.1.29). Catalysed by geranylgeranyl diphosphate synthase, type I: GS08_06110.

[Further reactions]
* 1-Hydroxy-2-methyl-2-butenyl 4-diphosphate => Dimethylallyl diphosphate. Dimethylallyl diphosphate + 2 Oxidized ferredoxin + H2O <=> 1-Hydroxy-2-methyl-2-butenyl 4-diphosphate + 2 Reduced ferredoxin + 2 H+ (R08210, EC 1.17.7.4). Catalysed by 4-hydroxy-3-methylbut-2-en-1-yl diphosphate reductase: GS08_06525.
* trans,trans-Farnesyl diphosphate => di-trans,poly-cis-Undecaprenyl diphosphate. trans,trans-Farnesyl diphosphate + 8 Isopentenyl diphosphate <=> di-trans,poly-cis-Undecaprenyl diphosphate + 8 Diphosphate (R06447, EC 2.5.1.31). Catalysed by undecaprenyl diphosphate synthase: GS08_07095.
